One subsystem of SRR9274984.asm1 (Gibbons-Lab/2021_microbiome_course_data), a genome-scale metabolic model of an organism or community that the file does not name: 13 reactions and 13 genes.
The model file names no subsystems; reactions are grouped by the subsystem or pathway that their identifiers have in BiGG, VMH, KEGG or MetaCyc, so a group may be only a fragment of its pathway.

- Folate + Nicotinamide adenine dinucleotide phosphate - reduced + H+ → 7,8-Dihydrofolate + Nicotinamide adenine dinucleotide phosphate in the cytosol. Folate reductase (EC 1.5.1.3), encoded by k141_76_18.
- ATP + Formate + 5,6,7,8-Tetrahydrofolate → 10-Formyltetrahydrofolate + ADP + Phosphate in the cytosol. Formate-tetrahydrofolate ligase (EC 6.3.4.3), encoded by k141_108_73 or k141_46_46.
- H2O + 5,10-Methenyltetrahydrofolate ⇌ 10-Formyltetrahydrofolate + H+ in the cytosol. Methenyltetrahydrofolate cyclohydrolase (EC 1.5.1.15, 3.5.4.9), encoded by k141_108_73 or k141_46_46.
- Glycolaldehyde + H2O + Nicotinamide adenine dinucleotide → Glycolate + 2 H+ + Nicotinamide adenine dinucleotide - reduced in the cytosol. Glycolaldehyde dehydrogenase (EC 1.2.1.21), encoded by k141_54_26.
- Glycine + Nicotinamide adenine dinucleotide + 5,6,7,8-Tetrahydrofolate → CO2 + 5,10-Methylenetetrahydrofolate + Nicotinamide adenine dinucleotide - reduced + Ammonium in the cytosol. Glycine Cleavage System (EC 1.4.4.2, 1.8.1.4, 2.1.2.10), encoded by k141_29_13 or (k141_14_10 and k141_90_65) or (k141_29_13 and k141_90_65).
- 5,10-Methylenetetrahydrofolate + Nicotinamide adenine dinucleotide phosphate ⇌ 5,10-Methenyltetrahydrofolate + Nicotinamide adenine dinucleotide phosphate - reduced in the cytosol. Methylenetetrahydrofolate dehydrogenase (NADP) (EC 1.5.1.5), encoded by k141_108_73 or k141_46_46.
- H2O + 5,10-Methenyltetrahydrofolate → 10-Formyltetrahydrofolate + H+ in the cytosol. Methenyltetrahydrofolate cyclohydrolase (EC 1.5.1.15, 3.5.4.9), encoded by k141_46_46.
- H2O + 5,10-Methenyltetrahydrofolate → 5-Formyltetrahydrofolate + H+ in the cytosol. Tetrahydrofolate aminomethyltransferase (EC 2.1.2.10), encoded by k141_46_8.
- 5-Formyltetrahydrofolate + ATP → ADP + 5,10-Methenyltetrahydrofolate + Phosphate in the cytosol. 5 formethyltetrahydrofolate cyclo ligase (EC 6.3.3.2), encoded by k141_77_52.
- 5,10-Methylenetetrahydrofolate + Nicotinamide adenine dinucleotide → 5,10-Methenyltetrahydrofolate + Nicotinamide adenine dinucleotide - reduced in the cytosol. Methylenetetrahydrofolate dehydrogenase  NAD (EC 1.5.1.15), encoded by k141_46_46.
- 2 H+ + 5,10-Methylenetetrahydrofolate + Nicotinamide adenine dinucleotide phosphate - reduced → 5-Methyltetrahydrofolate + Nicotinamide adenine dinucleotide phosphate in the cytosol. 5 10 methylenetetrahydrofolatereductase  NADPH (EC 1.5.1.20), encoded by k141_21_7.
- 2 Amino 4 hydroxy 6 hydroxymethyl 7 8 dihydropteridine + ATP → 2 Amino 4 hydroxy 6 hydroxymethyl 7 8 dihydropteridine diphosphate + AMP + H+ in the cytosol. 2-amino-4-hydroxy-6-hydroxymethyldihydropteridine diphosphokinase, encoded by k141_76_36 or k141_76_38.
- 2 Amino 4 hydroxy 6 hydroxymethyl 7 8 dihydropteridine diphosphate + 4-Aminobenzoate → Dihydropteroate + Diphosphate in the cytosol. Dihydropteroate synthase (EC 2.5.1.15), encoded by k141_76_37.

Subsystem: Folate Metabolism